Cell wall biosynthesis in Bifidobacterium breve MCC 1454
Subsystem of AGORA2 Bifidobacterium breve MCC 1454, a genome-scale metabolic model of Bifidobacterium breve MCC 1454, version 2.01. It holds 48 reactions and 16 genes.

- N-Acetyl-beta-D-mannosaminyl-1,4-N-acetyl-D- glucosaminyldiphosphoundecaprenol + 45 CDPglycerol ⇌ 45 CMP + 45 H+ + Prenol-45n teichoic acid in the cytosol. CDP-glycerol polyglycerophosphate glycerophosphotransferase, no gene assigned.
- 45 D-alanine + 45 ATP + Prenol-45n teichoic acid → 45 AMP + 45 H2O + 45 Diphosphate + Prenol-45n teichoic acid-alanine substituted in the cytosol. D-alanine-polyphosphoribitol ligase, no gene assigned.
- Peptidoglycan polymer (n-1 subunits) + Prenol-45n teichoic acid-alanine substituted ⇌ glycerol teichoic acid (n=45), linked, D-ala substituted + Undecaprenyl phosphate in the cytosol. Teichoic acid D-alanine substituted export, encoded by unknown gene and BBM1454_RS09490.
- UDP-N-acetyl-alpha-D-glucosamine(2-) + Undecaprenyl phosphate → UMP + Undecaprenyl diphospho N-acetyl-glucosamine in the cytosol. UDP-N-acetylglucosamine:undecaprenylphosphate N-acetylglucosamine -1-phosphate transferase (EC 2.7.8.33), encoded by BBM1454_RS01855.
- H2O + 30 UDP-N-acetyl-D-galactosamine(2-) + 30 UDPglucose ⇌ minor teichoic acid (acetylgalactosamine glucose phosphate, n=30) + 30 UDP + 30 UMP in the cytosol. Minor teichoic acid synthesis (n=30), no gene assigned.
- UDP-N-acetylmuramoyl-L-alanyl-gamma-D-glutamyl-L-lysyl-D-alanyl-D-alanine + Undecaprenyl phosphate → Undecaprenyl-diphospho-N-acetylmuramoyl-L-alanyl-gamma-D-glutamyl-L-lysyl-D-alanyl-D-alanine + UMP in the cytosol. phospho-N-acetylmuramoyl-pentapeptide-transferase (gamma-glutamate) (EC 2.7.8.13), encoded by BBM1454_RS07255.
- Undecaprenyl-diphospho-N-acetylmuramoyl-L-alanyl-gamma-D-glutamyl-L-lysyl-D-alanyl-D-alanine + UDP-N-acetyl-alpha-D-glucosamine(2-) → H+ + Undecaprenyl-diphospho-N-acetylmuramoyl-(N-acetylglucosamine)-L-alanyl-gamma-D-glutamyl-L-lysyl-D-alanyl-D-alanine + UDP in the cytosol. UDP-N-acetylglucosamine-N-acetylmuramyl-(pentapeptide)pyrophosphoryl-undecaprenol N-acetylglucosamine transferase (EC 2.4.1.227), encoded by BBM1454_RS07240.
- ATP + Ammonium + Undecaprenyl-diphospho-N-acetylmuramoyl-(N-acetylglucosamine)-L-alanyl-gamma-D-glutamyl-L-lysyl-D-alanyl-D-alanine → ADP + H+ + phosphate + Undecaprenyl-diphospho-N-acetylmuramoyl-(N-acetylglucosamine)-L-alanyl-D-isoglutaminyl-L-lysyl-D-alanyl-D-alanine in the cytosol. glutamine synthetase (uaaGgla) (EC 6.3.1.2), encoded by BBM1454_RS04245 or BBM1454_RS07345.
- Undecaprenyl phosphate + UDP-N-acetylmuramoyl-L-alanyl-D-glutamyl-meso-2,6-diaminopimeloyl-D-alanyl-D-alanine → Undecaprenyl-diphospho-N-acetylmuramoyl-L-alanyl-D-glutamyl-meso-2,6-diaminopimeloyl-D-alanyl-D-alanine + UMP in the cytosol. phospho-N-acetylmuramoyl-pentapeptide-transferase (meso-2,6-diaminopimelate) (EC 2.7.8.13), encoded by BBM1454_RS07255.
- UDP-N-acetyl-alpha-D-glucosamine(2-) + Undecaprenyl-diphospho-N-acetylmuramoyl-L-alanyl-D-glutamyl-meso-2,6-diaminopimeloyl-D-alanyl-D-alanine → H+ + Undecaprenyl-diphospho-N-acetylmuramoyl-(N-acetylglucosamine)-L-ala-D-glu-meso-2,6-diaminopimeloyl-D-ala-D-ala + UDP in the cytosol. UDP-N-acetylglucosamine-N-acetylmuramyl-(pentapeptide)pyrophosphoryl-undecaprenol N-acetylglucosamine transferase (EC 2.4.1.227), encoded by BBM1454_RS07240.
- ATP + Ammonium + Undecaprenyl-diphospho-N-acetylmuramoyl-(N-acetylglucosamine)-L-ala-D-glu-meso-2,6-diaminopimeloyl-D-ala-D-ala → ADP + H+ + phosphate + Undecaprenyl-diphospho-N-acetylmuramoyl-(N-acetylglucosamine)-L-alanyl-D-glutaminyl-meso-2,6-diaminopimeloyl-D-alanyl-D-alanine in the cytosol. glutamine synthetase (uaagmda) (EC 6.3.1.2), encoded by BBM1454_RS07345 or BBM1454_RS04245.
- Peptidoglycan polymer (n-1 subunits) + H+ + Undecaprenyl-diphospho-N-acetylmuramoyl-(N-acetylglucosamine)-L-ala-D-glu-meso-2,6-diaminopimeloyl-D-ala-D-ala → Peptidoglycan polymer (n subunits) + CO2 + Undecaprenyl diphosphate in the cytosol. Peptidoglycan subunit synthesis, encoded by BBM1454_RS00615.
- H2O + Undecaprenyl diphosphate → H+ + phosphate + Undecaprenyl phosphate in the cytosol. undecaprenyl-diphosphatase (EC 3.6.1.27), encoded by BBM1454_RS06035.
- Peptidoglycan polymer (n-1 subunits) + Prenol-45n teichoic acid-glucose substituted ⇌ glycerol teichoic acid (n=45), linked, glucose substituted + Undecaprenyl phosphate in the cytosol. Teichoic acid glucose substituted export, encoded by BBM1454_RS09490 and unknown gene.
- Peptidoglycan polymer (n-1 subunits) + Prenol-45n teichoic acid ⇌ glycerol teichoic acid (n=45), linked, unsubstituted + Undecaprenyl phosphate in the cytosol. Teichoic acid unsubstituted export, encoded by unknown gene and BBM1454_RS09490.
- Prenol-45n teichoic acid + 45 UDPglucose ⇌ 45 H+ + Prenol-45n teichoic acid-glucose substituted + 45 UDP in the cytosol. Polyglycerol-phosphate alpha-glucosyltransferase, no gene assigned.
- Acetyl-CoA + D-Glucosamine 1-phosphate → N-Acetyl-D-glucosamine 1-phosphate + CoA + H+ in the cytosol. glucosamine-1-phosphate N-acetyltransferase (EC 2.3.1.157), encoded by BBM1454_RS04850 and BBM1454_RS04850.
- ATP + Ammonium + Undecaprenyl-diphospho-N-acetylmuramoyl-(N-acetylglucosamine)-L-alanyl-D-glutamyl-L-lysyl-D-alanyl-D-alanine → ADP + H+ + phosphate + Undecaprenyl-diphospho-N-acetylmuramoyl-(N-acetylglucosamine)-L-alanyl-D-glutaminyl-L-lysyl-D-alanyl-D-alanine in the cytosol. glutamine synthetase (uaaAgld) (EC 6.3.1.2), encoded by BBM1454_RS04245 or BBM1454_RS07345.
- 1,2-Diisoheptadecanoyl-sn-glycerol + UDPglucose ⇌ H+ + Monoglucosyl-1,2 diisoheptadecanoylglycerol + UDP in the cytosol. isoheptadecanoyl-UDP-glucosyltransferase (monoglucosyl), no gene assigned.
- Monoglucosyl-1,2 diisoheptadecanoylglycerol + UDPglucose ⇌ Diglucosyl-1,2 diisoheptadecanoylglycerol + H+ + UDP in the cytosol. isoheptadecanoyl-UDP-glucosyltransferase (diglucosyl), no gene assigned.
- 24 CDPglycerol + Diglucosyl-1,2 diisoheptadecanoylglycerol ⇌ 24 CMP + 24 H+ + Isoheptadecanoyllipoteichoic acid (n=24), linked, unsubstituted in the cytosol. isoheptadecanoyl-lipoteichoic acid synthesis (n=24), linked, unsubstituted (EC 2.7.8.12), no gene assigned.
- Isoheptadecanoyllipoteichoic acid (n=24), linked, unsubstituted + 24 UDPglucose ⇌ 24 H+ + Isoheptadecanoyllipoteichoic acid (n=24), linked, glucose substituted + 24 UDP in the cytosol. Isoheptadecanoyl-lipoteichoic acid synthesis n=24 linked glucose substituted, no gene assigned.
- 24 D-alanine + 24 ATP + Isoheptadecanoyllipoteichoic acid (n=24), linked, unsubstituted → 24 AMP + 24 H2O + Isoheptadecanoyllipoteichoic acid (n=24), linked, D-alanine substituted + 24 Diphosphate in the cytosol. Isoheptadecanoyl-lipoteichoic acid synthesis n=24 unlinked D-alanine substituted, no gene assigned.
- Isoheptadecanoyllipoteichoic acid (n=24), linked, unsubstituted + 24 UDP-N-acetyl-alpha-D-glucosamine(2-) ⇌ 24 H+ + Isoheptadecanoyllipoteichoic acid (n=24), linked, N-acetyl-D-glucosamine + 24 UDP in the cytosol. isoheptadecanoyl-lipoteichoic acid synthesis (n=24), linked, N-acetylglucosamine substituted (EC 2.7.8.-), encoded by BBM1454_RS01855.
- D-Glucosamine 1-phosphate ⇌ D-Glucosamine 6-phosphate in the cytosol. phosphoglucosamine mutase (EC 5.4.2.10), encoded by BBM1454_RS09775.
- 1,2-Diacyl-sn-glycerol (dioctadecanoyl, n-C18:0) + UDPglucose → H+ + Monoglucosyl-1,2 distearoylglycerol + UDP in the cytosol. Stearoyl-UDP-glucosyltransferase monoglucosyl, no gene assigned.
- Monoglucosyl-1,2 distearoylglycerol + UDPglucose → Diglucosyl-1,2 distearoylglycerol + H+ + UDP in the cytosol. Stearoyl-UDP-glucosyltransferase diglucosyl, no gene assigned.
- 24 CDPglycerol + Diglucosyl-1,2 distearoylglycerol ⇌ 24 CMP + 24 H+ + Stearoyllipoteichoic acid (n=24), linked, unsubstituted in the cytosol. stearoyl-lipoteichoic acid synthesis (n=24), linked, unsubstituted (EC 2.7.8.12), no gene assigned.
- Stearoyllipoteichoic acid (n=24), linked, unsubstituted + 24 UDPglucose ⇌ 24 H+ + Stearoyllipoteichoic acid (n=24), linked, glucose substituted + 24 UDP in the cytosol. Stearoyl-lipoteichoic acsd synthesis n=24 linked glucose substituted, no gene assigned.
- 24 D-alanine + 24 ATP + Stearoyllipoteichoic acid (n=24), linked, unsubstituted → 24 AMP + 24 H2O + 24 Diphosphate + Stearoyllipoteichoic acid (n=24), linked, D-alanine substituted in the cytosol. Stearoyl-lipoteichoic acid synthesis n=24 unlinked D-alanine substituted, no gene assigned.
- Stearoyllipoteichoic acid (n=24), linked, unsubstituted + 24 UDP-N-acetyl-alpha-D-glucosamine(2-) ⇌ 24 H+ + Stearoyllipoteichoic acid (n=24), linked, N-acetyl-D-glucosamine + 24 UDP in the cytosol. stearoyl-lipoteichoic acid synthesis (n=24), linked, N-acetylglucosamine substituted (EC 2.7.8.-), encoded by BBM1454_RS01855.
- dTDP-4-dehydro-6-deoxy-alpha-D-glucose(2-) → dTDP-4-dehydro-6-deoxy-L-mannose(2-) in the cytosol. DTDP-4-Dehydrorhamnose 3, 5-Epimerase (EC 5.1.3.13), encoded by BBM1454_RS09475.
- 24 CDPglycerol + Diglucosyl-1,2 dianteisoheptadecanoylglycerol ⇌ Anteisoheptadecanoyllipoteichoic acid (n=24), linked, unsubstituted + 24 CMP + 24 H+ in the cytosol. anteisoheptadecanoyl-lipoteichoic acid synthesis (n=24), linked, unsubstituted (EC 2.7.8.12), no gene assigned.
- Anteisoheptadecanoyllipoteichoic acid (n=24), linked, unsubstituted + 24 UDPglucose ⇌ Anteisoheptadecanoyllipoteichoic acid (n=24), linked, glucose substituted + 24 H+ + 24 UDP in the cytosol. Anteisoheptadecanoyl-lipoteichoic acid synthesis n=24 linked glucose substituted, no gene assigned.
- Anteisoheptadecanoyllipoteichoic acid (n=24), linked, unsubstituted + 24 D-alanine + 24 ATP → Anteisoheptadecanoyllipoteichoic acid (n=24), linked, D-alanine substituted + 24 AMP + 24 H2O + 24 Diphosphate in the cytosol. Anteisoheptadecanoyl-lipoteichoic acid synthesis n=24 unlinked D-alanine substituted, no gene assigned.
- Anteisoheptadecanoyllipoteichoic acid (n=24), linked, unsubstituted + 24 UDP-N-acetyl-alpha-D-glucosamine(2-) ⇌ Anteisoheptadecanoyllipoteichoic acid (n=24), linked, N-acetyl-D-glucosamine + 24 H+ + 24 UDP in the cytosol. anteisoheptadecanoyl-lipoteichoic acid synthesis (n=24), linked, N-acetylglucosamine substituted (EC 2.7.8.-), encoded by BBM1454_RS01855.
- Myristoyllipoteichoic acid (n=24), linked, unsubstituted + 24 UDP-N-acetyl-alpha-D-glucosamine(2-) ⇌ 24 H+ + Myristoyllipoteichoic acid (n=24), linked, N-acetyl-D-glucosamine + 24 UDP in the cytosol. myristoyl-lipoteichoic acid synthesis (n=24), linked, N-acetylglucosamine substituted (EC 2.7.8.-), encoded by BBM1454_RS01855.
- Palmitoyllipoteichoic acid (n=24), linked, unsubstituted + 24 UDP-N-acetyl-alpha-D-glucosamine(2-) ⇌ 24 H+ + Palmitoyllipoteichoic acid (n=24), linked, N-acetyl-D-glucosamine + 24 UDP in the cytosol. palmitoyl-lipoteichoic acid synthesis (n=24), linked, N-acetylglucosamine substituted (EC 2.7.8.-), encoded by BBM1454_RS01855.
- Anteisopentadecanoyllipoteichoic acid (n=24), linked, unsubstituted + 24 UDP-N-acetyl-alpha-D-glucosamine(2-) ⇌ Anteisopentadecanoyllipoteichoic acid (n=24), linked, N-acetyl-D-glucosamine + 24 H+ + 24 UDP in the cytosol. anteisopentadecanoyl-lipoteichoic acid synthesis (n=24), linked, N-acetylglucosamine substituted (EC 2.7.8.-), encoded by BBM1454_RS01855.
- Isotetradecanoyllipoteichoic acid (n=24), linked, unsubstituted + 24 UDP-N-acetyl-alpha-D-glucosamine(2-) ⇌ 24 H+ + Isotetradecanoyllipoteichoic acid (n=24), linked, N-acetyl-D-glucosamine + 24 UDP in the cytosol. isotetradecanoyl-lipoteichoic acid synthesis (n=24), linked, N-acetylglucosamine substituted (EC 2.7.8.-), encoded by BBM1454_RS01855.
- Isopentadecanoyllipoteichoic acid (n=24), linked, unsubstituted + 24 UDP-N-acetyl-alpha-D-glucosamine(2-) ⇌ 24 H+ + Isopentadecanoyllipoteichoic acid (n=24), linked, N-acetyl-D-glucosamine + 24 UDP in the cytosol. isopentadecanoyl-lipoteichoic acid synthesis (n=24), linked, N-acetylglucosamine substituted (EC 2.7.8.-), encoded by BBM1454_RS01855.
- Isohexadecanoyllipoteichoic acid (n=24), linked, unsubstituted + 24 UDP-N-acetyl-alpha-D-glucosamine(2-) ⇌ 24 H+ + Isohexadecanoyllipoteichoic acid (n=24), linked, N-acetyl-D-glucosamine + 24 UDP in the cytosol. isohexadecanoyl-lipoteichoic acid synthesis (n=24), linked, N-acetylglucosamine substituted (EC 2.7.8.-), encoded by BBM1454_RS01855.
- H+ + NADPH + UDP-N-acetyl-3-O-(1-carboxyvinyl)-D-glucosamine → NADP+ + UDP-N-acetylmuramate in the cytosol. UDP-N-acetylenolpyruvoylglucosamine reductase (EC 1.1.1.158), encoded by BBM1454_RS02875 or BBM1454_RS10610.
- L-alanine + ATP + UDP-N-acetylmuramate → ADP + H+ + phosphate + UDP-N-acetylmuramoyl-L-alanine in the cytosol. UDP-N-acetylmuramoyl-L-alanine synthetase (EC 6.3.2.8), encoded by BBM1454_RS07235.
- ATP + D-Glutamate + UDP-N-acetylmuramoyl-L-alanine → ADP + H+ + phosphate + UDP-N-acetylmuramoyl-L-alanyl-D-glutamate in the cytosol. UDP-N-acetylmuramoyl-L-alanyl-D-glutamate synthetase (EC 6.3.2.9), encoded by BBM1454_RS07250.
- meso-2,6-Diaminoheptanedioate + ATP + UDP-N-acetylmuramoyl-L-alanyl-D-glutamate → ADP + H+ + phosphate + UDP-N-acetylmuramoyl-L-alanyl-D-gamma-glutamyl-meso-2,6-diaminopimelate in the cytosol. UDP-N-acetylmuramoyl-L-alanyl-D-glutamyl-meso-2,6-diaminopimelate synthetase (EC 6.3.2.13), encoded by BBM1454_RS07265.
- D-Alanyl-D-alanine + ATP + UDP-N-acetylmuramoyl-L-alanyl-D-gamma-glutamyl-meso-2,6-diaminopimelate → ADP + H+ + phosphate + UDP-N-acetylmuramoyl-L-alanyl-D-glutamyl-meso-2,6-diaminopimeloyl-D-alanyl-D-alanine in the cytosol. UDP-N-acetylmuramoyl-L-alanyl-D-glutamyl-meso-2,6-diaminopimeloyl-D-alanyl-D-alanine synthetase (EC 6.3.2.15), no gene assigned.
- Farnesyl diphosphate + 8 Isopentenyl diphosphate → 8 Diphosphate + Undecaprenyl diphosphate in the cytosol. Undecaprenyl diphosphate synthase (EC 2.5.1.31), no gene assigned.

Genes: BBM1454_RS01855, BBM1454_RS04850, BBM1454_RS04245, BBM1454_RS07345, BBM1454_RS07255, BBM1454_RS00615, BBM1454_RS09775, BBM1454_RS09475, BBM1454_RS09490, BBM1454_RS07265, BBM1454_RS07240, BBM1454_RS07250, BBM1454_RS07235, BBM1454_RS02875, BBM1454_RS10610, BBM1454_RS06035